Arginine and proline metabolism in an organism or community that the file does not name
Subsystem of MegaModel for ASV00082;seqs=402005;samples=650 from 1 members (ModelSEED/MicrobiomeNotebooks), a genome-scale metabolic model of an organism or community that the file does not name. It holds 22 reactions and 24 genes.
The model file names no subsystems; reactions are grouped by the subsystem or pathway that their identifiers have in BiGG, VMH, KEGG or MetaCyc, so a group may be only a fragment of its pathway.

1. acetylornithine transaminase (ACOTA), EC 2.6.1.11
   N(2)-acetyl-L-ornithine + 2-Oxoglutarate <-> 2-acetamido-5-oxopentanoate + L-glutamate  (cytosol)
   Genes: BN3261_RS16575

2. N-acetyl-g-glutamyl-phosphate reductase (AGPR), EC 1.2.1.38
   2-acetamido-5-oxopentanoate + NADP+ + phosphate <-> N-acetyl-L-gamma-glutamyl phosphate(3-) + H+ + NADPH  (cytosol)
   Genes: BN3261_RS16560

3. N-acetylglutamate synthase (ACGS), EC 2.3.1.1
   Acetyl-CoA + L-glutamate -> N-acetyl-L-glutamate(2-) + CoA + H+  (cytosol)
   Genes: BN3261_RS16565

4. acetylglutamate kinase (ACGK), EC 2.7.2.8
   N-acetyl-L-glutamate(2-) + ATP -> N-acetyl-L-gamma-glutamyl phosphate(3-) + ADP  (cytosol)
   Genes: BN3261_RS16570

5. glutamate 5-kinase (GLU5K), EC 2.7.2.11
   ATP + L-glutamate -> ADP + L-Glutamate 5-phosphate  (cytosol)
   Genes: BN3261_RS05405

6. Glutamate-5-semialdehyde dehydrogenase, reversible (G5SDr), EC 1.2.1.41
   L-Glutamate 5-phosphate + H+ + NADPH <-> L-Glutamate 5-semialdehyde + NADP+ + phosphate  (cytosol)
   Genes: BN3261_RS05420

7. L-Glutamate 5-Semialdehyde Dehydratase (Spontaneous) (G5SADs)
   L-Glutamate 5-semialdehyde -> 1-Pyrroline-5-carboxylate + H2O + H+  (cytosol)

8. L-ProlineNADP+ 5-oxidoreductase (P5CRyr), EC 1.5.1.2
   NADP+ + L-proline <-> 1-Pyrroline-5-carboxylate + 2 H+ + NADPH  (cytosol)
   Genes: BN3261_RS09395

9. Carbamate kinase (CBMK)
   ATP + CO2 + Ammonium -> ADP + Carbamoyl phosphate + 2 H+  (cytosol)
   Genes: BN3261_RS15820

10. ornithine carbamoyltransferase (OCBT), EC 2.1.3.3
   Carbamoyl phosphate + Ornithine <-> L-citrulline + H+ + phosphate  (cytosol)
   Genes: BN3261_RS12855

11. Argininosuccinate Synthase (ARGSS), EC 6.3.4.5
   L-citrulline + L-aspartate + ATP -> AMP + N(omega)-(L-Arginino)succinate + H+ + Diphosphate  (cytosol)
   Genes: BN3261_RS16555

12. Argininosuccinate Lyase (ARGSL), EC 4.3.2.1
   N(omega)-(L-Arginino)succinate <-> L-arginine + Fumarate  (cytosol)
   Genes: BN3261_RS11570

13. arginine decarboxylase (ARGDC), EC 4.1.1.19
   L-arginine + H+ -> agmatinium(2+) + CO2  (cytosol)
   Genes: BN3261_RS13305 or BN3261_RS03765

14. agmatinase (AGMT), EC 3.5.3.11
   agmatinium(2+) + H2O -> Putrescine + Urea  (cytosol)
   Genes: BN3261_RS03775

15. Putrescine Transaminase (PTRCTA), EC 2.6.1.29
   2-Oxoglutarate + Putrescine -> 4-Aminobutanal + L-glutamate  (cytosol)
   Genes: BN3261_RS12285

16. Aminobutyraldehyde Dehydrogenase (ABUTD), EC 1.2.1.-, 1.2.1.19, 1.2.1.3
   4-Aminobutanal + H2O + NAD+ -> 4-Aminobutanoate + 2 H+ + NADH  (cytosol)
   Genes: BN3261_RS08950

17. Spermidine Synthase (SPMS), EC 2.5.1.16
   S-Adenosylmethioninamine + Putrescine -> 5-Methylthioadenosine + H+ + Spermidine  (cytosol)
   Genes: BN3261_RS03770

18. methylthioadenosine nucleosidase (MTAN), EC 3.2.2.16
   5-Methylthioadenosine + H2O -> 5-Methylthio-D-ribose + Adenine  (cytosol)
   Genes: (BN3261_RS10305 or BN3261_RS02260) and (BN3261_RS02260 or BN3261_RS10305)

19. Carbamoyl-Phosphate Synthase (Glutamine-Hydrolysing) (CBPS), EC 6.3.5.5
   2 ATP + L-glutamine + H2O + Bicarbonate -> 2 ADP + Carbamoyl phosphate + L-glutamate + 2 H+ + phosphate  (cytosol)
   Genes: BN3261_RS09550 and BN3261_RS09545

20. L-Erythro-4-Hydroxyglutamate:2-Oxoglutarate Aminotransferase (EHGLAT), EC 2.6.1.1
   erythro-4-hydroxy-L-glutamate(1-) + 2-Oxoglutarate -> 4-hydroxy-2-oxoglutarate(2-) + L-glutamate  (cytosol)
   Genes: BN3261_RS15090 or BN3261_RS03520 or BN3261_RS07560

21. Ornithine Decarboxylase (ORNDC), EC 4.1.1.17
   H+ + Ornithine -> CO2 + Putrescine  (cytosol)
   Genes: BN3261_RS13305

22. L-ProlineNAD+ 5-Oxidoreductase (PRO1x), EC 1.5.1.2, 1.5.99.8
   NAD+ + L-proline -> 1-Pyrroline-5-carboxylate + 2 H+ + NADH  (cytosol)
   Genes: BN3261_RS09395

Genes: BN3261_RS08950, BN3261_RS16570, BN3261_RS16565, BN3261_RS16575, BN3261_RS03775, BN3261_RS16560, BN3261_RS13305, BN3261_RS03765, BN3261_RS11570, BN3261_RS16555, BN3261_RS15820, BN3261_RS09550, BN3261_RS09545, BN3261_RS15090, BN3261_RS03520, BN3261_RS07560, BN3261_RS05420, BN3261_RS05405, BN3261_RS10305, BN3261_RS02260, BN3261_RS12855, BN3261_RS09395, BN3261_RS12285, BN3261_RS03770